A KEGG organism pathway
Organism: Staphylococcus aureus subsp. aureus Mu50 (MRSA/VISA) (Prokaryotes > Bacteria > Bacilli > Staphylococcus)
Derived from the reference map by orthology, which does not show that the pathway is active here.

[Reactions]
- 3-[(3aS,4S,5R,7aS)-5-Hydroxy-7a-methyl-1-oxooctahydro-1H-inden-4-yl]-3-oxopropanoyl-CoA => Acetyl-CoA + (3aS,4S,5R,7aS)-5-Hydroxy-7a-methyl-1-oxooctahydro-1H-indene-4-carboxyl-CoA. 3-[(3aS,4S,5R,7aS)-5-Hydroxy-7a-methyl-1-oxooctahydro-1H-inden-4-yl]-3-oxopropanoyl-CoA + CoA <=> (3aS,4S,5R,7aS)-5-Hydroxy-7a-methyl-1-oxooctahydro-1H-indene-4-carboxyl-CoA + Acetyl-CoA (R13479, EC 2.3.1.16). Catalysed by acetyl-CoA acyltransferase: SAV0231.
- 9-Carboxy-6-methyl-3,7-dioxononanoyl-CoA => Acetyl-CoA + 7-Carboxy-4-methyl-5-oxoheptanoyl-CoA. 9-Carboxy-6-methyl-3,7-dioxononanoyl-CoA + CoA <=> 7-Carboxy-4-methyl-5-oxoheptanoyl-CoA + Acetyl-CoA (R13483, EC 2.3.1.16). Catalysed by acetyl-CoA acyltransferase: SAV0231.
- 3,24-Dioxocholest-4-en-26-oyl-CoA => Propanoyl-CoA + 3-Oxochol-4-en-24-oyl-CoA. 3,24-Dioxocholest-4-en-26-oyl-CoA + CoA <=> 3-Oxochol-4-en-24-oyl-CoA + Propanoyl-CoA (R13467, EC 2.3.1.16). Catalysed by acetyl-CoA acyltransferase: SAV0231.
- 3,22-Dioxochol-4-en-24-oyl-CoA => Acetyl-CoA + 3-Oxopregnene-20-carboxyl-CoA. 3,22-Dioxochol-4-en-24-oyl-CoA + CoA <=> 3-Oxopregnene-20-carboxyl-CoA + Acetyl-CoA (R13471, EC 2.3.1.16). Catalysed by acetyl-CoA acyltransferase: SAV0231.

Name of this pathway: Steroid degradation - Staphylococcus aureus subsp. aureus Mu50 (MRSA/VISA)
KEGG pathway sav00984
Class: Metabolism > Xenobiotics biodegradation and metabolism
